A KEGG organism pathway
Organism: Chlamydia trachomatis F/11-96 (Prokaryotes > Bacteria > Chlamydiota > Chlamydia)
The steps and any description are KEGG's general ones. This genome's genes are matched to them by orthology.

[Reaction sequence 1 (genes listed for only part of it)]
(1) Malonyl-[acyl-carrier protein] => Malonyl-[acp] methyl ester. Reaction R09543. No gene is listed for this step.
(2) Malonyl-[acp] methyl ester => 3-Ketoglutaryl-[acp] methyl ester. Malonyl-[acp] methyl ester + Malonyl-[acyl-carrier protein] <=> 3-Ketoglutaryl-[acp] methyl ester + CO2 + Acyl-carrier protein (R10115, EC 2.3.1.179). Catalysed by 3-oxoacyl-[acyl-carrier-protein] synthase II: O173_04300.
(3) 3-Ketoglutaryl-[acp] methyl ester => 3-Hydroxyglutaryl-[acp] methyl ester. 3-Ketoglutaryl-[acp] methyl ester + NADPH + H+ <=> 3-Hydroxyglutaryl-[acp] methyl ester + NADP+ (R10116, EC 1.1.1.100). Catalysed by 3-oxoacyl-[acyl-carrier protein] reductase: O173_01290.
(4) 3-Hydroxyglutaryl-[acp] methyl ester => Enoylglutaryl-[acp] methyl ester. 3-Hydroxyglutaryl-[acp] methyl ester <=> Enoylglutaryl-[acp] methyl ester + H2O (R10117, EC 4.2.1.59). Catalysed by 3-hydroxyacyl-[acyl-carrier-protein] dehydratase: O173_02940.
(5) Enoylglutaryl-[acp] methyl ester => Glutaryl-[acp] methyl ester. Enoylglutaryl-[acp] methyl ester + NADPH + H+ <=> Glutaryl-[acp] methyl ester + NADP+ (R10118, EC 1.3.1.10). Catalysed by enoyl-[acyl-carrier protein] reductase I: O173_00565.
(6) Glutaryl-[acp] methyl ester => 3-Ketopimeloyl-[acp] methyl ester. Glutaryl-[acp] methyl ester + Malonyl-[acyl-carrier protein] <=> 3-Ketopimeloyl-[acp] methyl ester + CO2 + Acyl-carrier protein (R10119, EC 2.3.1.179). Catalysed by 3-oxoacyl-[acyl-carrier-protein] synthase II: O173_04300.
(7) 3-Ketopimeloyl-[acp] methyl ester => 3-Hydroxypimeloyl-[acp] methyl ester. 3-Ketopimeloyl-[acp] methyl ester + NADPH + H+ <=> 3-Hydroxypimeloyl-[acp] methyl ester + NADP+ (R10120, EC 1.1.1.100). Catalysed by 3-oxoacyl-[acyl-carrier protein] reductase: O173_01290.
(8) 3-Hydroxypimeloyl-[acp] methyl ester => Enoylpimeloyl-[acp] methyl ester. 3-Hydroxypimeloyl-[acp] methyl ester <=> Enoylpimeloyl-[acp] methyl ester + H2O (R10121, EC 4.2.1.59). Catalysed by 3-hydroxyacyl-[acyl-carrier-protein] dehydratase: O173_02940.
(9) Enoylpimeloyl-[acp] methyl ester => Pimeloyl-[acyl-carrier protein] methyl ester. Enoylpimeloyl-[acp] methyl ester + NADPH + H+ <=> Pimeloyl-[acyl-carrier protein] methyl ester + NADP+ (R10122, EC 1.3.1.10). Catalysed by enoyl-[acyl-carrier protein] reductase I: O173_00565.
(10) Pimeloyl-[acyl-carrier protein] methyl ester => Pimeloyl-[acyl-carrier protein]. Reaction R09725. No gene is listed for this step.

[Further reactions]
Pimeloyl-[acyl-carrier protein] => 8-Amino-7-oxononanoate. Pimeloyl-[acyl-carrier protein] + L-Alanine <=> 8-Amino-7-oxononanoate + Acyl-carrier protein + CO2 (R10124, EC 2.3.1.47). Catalysed by 8-amino-7-oxononanoate synthase: O173_04340.
Pimeloyl-CoA => 8-Amino-7-oxononanoate. Pimeloyl-CoA + L-Alanine <=> 8-Amino-7-oxononanoate + CoA + CO2 (R03210, EC 2.3.1.47). Catalysed by 8-amino-7-oxononanoate synthase: O173_04340.
Biotin => Biotinyl-5'-AMP. ATP + Biotin <=> Diphosphate + Biotinyl-5'-AMP (R01074, EC 6.3.4.15). Catalysed by BirA family transcriptional regulator, biotin operon repressor / biotin---[acetyl-CoA-carboxylase] ligase: O173_04020.
Biotinyl-5'-AMP => Holo-[carboxylase]. Biotinyl-5'-AMP + Apo-[carboxylase] <=> AMP + Holo-[carboxylase] (R05145, EC 6.3.4.15). Catalysed by BirA family transcriptional regulator, biotin operon repressor / biotin---[acetyl-CoA-carboxylase] ligase: O173_04020.

The pathway described above: Biotin metabolism - Chlamydia trachomatis F/11-96
KEGG pathway ctch00780
Class: Metabolism > Metabolism of cofactors and vitamins
